iCBI665_v2 (TrinhLab/ctherm-gem): Alternate Carbon Metabolism
Organism: an organism or community that the file does not name
26 reactions and 30 genes.
The model file names no subsystems; reactions are grouped by the subsystem or pathway that their identifiers have in BiGG, VMH, KEGG or MetaCyc, so a group may be only a fragment of its pathway.

reaction | equation | compartment | EC | gene rule | PMID
CLBH_c0: cellobiose glucohydrolase | H2O + CELB => 2 D-Glucose | cytosol_0 | 3.2.1.21, 3.2.1.74 | CLO1313_RS05115_CDS_1 or CLO1313_RS10225_CDS_1 or CLO1313_RS04225_CDS_1 | -
GLYTA_c0: Glycine 2 oxoglutarate aminotransferase | 2-Oxoglutarate + Glycine <=> L-Glutamate + Glyoxalate | cytosol_0 | 2.6.1.4, 2.6.1.44 | CLO1313_RS09935_CDS_1 | -
GLYK_c0: ATP glycerol 3 phosphotransferase | ATP + Glycerol => ADP + H+ + Glycerol-3-phosphate | cytosol_0 | 2.7.1.30 | CLO1313_RS00380_CDS_1 | -
HEX7_c0: ATP D fructose 6 phosphotransferase | ATP + D-Fructose => ADP + H+ + D-fructose-6-phosphate | cytosol_0 | 2.7.1.1, 2.7.1.4 | CLO1313_RS09265_CDS_1 | -
PPM_c0: D Ribose 1 5 phosphomutase | Ribose 1-phosphate <=> ribose-5-phosphate | cytosol_0 | 5.4.2, 5.4.2.2, 5.4.2.7 | CLO1313_RS05070_CDS_1 or CLO1313_RS07800_CDS_1 | -
HPYRRx_c0: D Glycerate NAD plus 2 oxidoreductase | NAD + Glycerate <=> NADH + H+ + Hydroxypyruvate | cytosol_0 | 1.1.1.26, 1.1.1.29, 1.1.1.81 | CLO1313_RS09880_CDS_1 | -
XYLK_c0: ATP D xylulose 5 phosphotransferase | ATP + D-Lyxulose <=> ADP + H+ + D-Xylulose5-phosphate | cytosol_0 | 2.7.1.17 | unknown gene | -
PMANM_c0: D mannose 6 phosphate 1 6 phosphomutase | D-mannose-6-phosphate <=> D-Mannose1-phosphate | cytosol_0 | 5.4.2.8 | CLO1313_RS05070_CDS_1 or CLO1313_RS05760_CDS_1 or CLO1313_RS13370_CDS_1 | -
AGDC_c0: N Acetyl D glucosamine 6 phosphate amidohydrolase | H2O + N-Acetyl-D-glucosamine 6-phosphate => Acetate + D-Glucosamine phosphate | cytosol_0 | 3.5.1.25 | CLO1313_RS14490_CDS_1 | -
FCLPA_c0: L Fuculose 1 phosphate lactaldehyde lyase | L-Fuculose1-phosphate => Glycerone-phosphate + L-Lactaldehyde | cytosol_0 | 4.1.2.17 | CLO1313_RS09650_CDS_1 | -
G3PD2_c0: sn Glycerol 3 phosphate NADP plus 2 oxidoreductase | NADPH + H+ + Glycerone-phosphate => NADP + Glycerol-3-phosphate | cytosol_0 | 1.1.1.94 | CLO1313_RS06065_CDS_1 | -
PPM2_c0: 2 deoxy D ribose 1 phosphate 1 5 phosphomutase | deoxyribose-1-phosphate <=> deoxyribose-5-phosphate | cytosol_0 | 5.4.2.7 | CLO1313_RS07800_CDS_1 | -
DRPA_c0: 2 deoxy D ribose 5 phosphate acetaldehyde lyase D glyceraldehyde 3 phosphate forming | deoxyribose-5-phosphate => Acetaldehyde + Glyceraldehyde3-phosphate | cytosol_0 | 4.1.2.4 | CLO1313_RS11920_CDS_1 or CLO1313_RS13275_CDS_1 or CLO1313_RS13340_CDS_1 | -
ALDD2x_c0: Acetaldehyde NAD plus oxidoreductase | H2O + NAD + Acetaldehyde => NADH + Acetate + 2 H+ | cytosol_0 | 1.2.1.3, 1.2.1.5 | CLO1313_RS14795_CDS_1 | -
ALDD2y_c0: Acetaldehyde NADP plus oxidoreductase | H2O + NADP + Acetaldehyde => NADPH + Acetate + 2 H+ | cytosol_0 | 1.2.1.-, 1.2.1.4, 1.2.1.5 | CLO1313_RS14795_CDS_1 | -
PFK_2_c0: ATP D tagatose 6 phosphate 1 phosphotransferase | ATP + D-Tagatose 6-phosphate => ADP + H+ + D-Tagatose 1,6-biphosphate | cytosol_0 | 2.7.1.11, 2.7.1.144, 2.7.1.56 | CLO1313_RS05090_CDS_1 or CLO1313_RS09485_CDS_1 or CLO1313_RS13340_CDS_1 | -
TGBPA_c0: D tagatose 1 6 bisphosphate D glyceraldehyde 3 phosphate lyase glycerone phosphate forming | D-Tagatose 1,6-biphosphate => Glycerone-phosphate + Glyceraldehyde3-phosphate | cytosol_0 | 4.1.2.40 | CLO1313_RS09480_CDS_1 | -
LACZ_c0: Lactose galactohydrolase | H2O + LACT => D-Glucose + Galactose | cytosol_0 | 3.2.1.108, 3.2.1.23 | CLO1313_RS14535_CDS_1 | -
OBTFL_c0: propanoyl CoA formate C propanoyltransferase | CoA + 2-Oxobutyrate => Formate + Propionyl-CoA | cytosol_0 | 2.3.1, 2.3.1.54 | CLO1313_RS08685_CDS_1 | -
PTA2_c0: propanoyl CoA phosphate propanoyltransferase | Phosphate + Propionyl-CoA => CoA + Propionyl phosphate | cytosol_0 | 2.3.1.222, 2.3.1.8 | CLO1313_RS06030_CDS_1 or CLO1313_RS06500_CDS_1 | -
MCITS_c0: propanoyl CoA oxaloacetate C propanoyltransferase thioester hydrolysing 1 carboxyethyl forming | H2O + Oxaloacetate + Propionyl-CoA => CoA + H+ + 2-Methylcitrate | cytosol_0 | 2.3.3.5 | CLO1313_RS02945_CDS_1 | -
PGMT_c0: alpha D Glucose 1 phosphate 1 6 phosphomutase | Glucose-1-phosphate <=> D-glucose-6-phosphate | cytosol_0 | 5.4.2.2, 5.4.2.5, 5.4.2.8 | CLO1313_RS05070_CDS_1 | -
CDGUNPD_c0: CustomReaction | H2O + cdiGMP <=> 5-Phosphoguanylyl(3->5)guanosine + H+ | cytosol_0 | - | CLO1313_RS09170_CDS_1 | -
ALDD19xr_c0: Phenylacetaldehyde NAD plus oxidoreductase | H2O + NAD + alpha-Tolualdehyde => NADH + H+ + PACT | cytosol_0 | 1.2.1.39, 1.2.1.5 | unknown gene | -
PACCOAL_c0: Phenylacetate CoA ligase | ATP + CoA + PACT => PPi + AMP + 2 H+ + Phenylacetyl-CoA | cytosol_0 | 6.2.1.30 | CLO1313_RS08140_CDS_1 or CLO1313_RS01925_CDS_1 | -
MMCD_c0: CustomReaction | H+ [extracellular space] + D-methylmalonyl-CoA [cytosol_0] => CO2 [cytosol_0] + Propionyl-CoA [cytosol_0] | several | 4.1.1.41, 4.1.1.9 | CLO1313_RS08660_CDS_1 | -

Genes: CLO1313_RS05115_CDS_1, CLO1313_RS10225_CDS_1, CLO1313_RS04225_CDS_1, CLO1313_RS09935_CDS_1, CLO1313_RS14795_CDS_1, CLO1313_RS06065_CDS_1, CLO1313_RS00380_CDS_1, CLO1313_RS09265_CDS_1, CLO1313_RS06030_CDS_1, CLO1313_RS06500_CDS_1, CLO1313_RS02945_CDS_1, CLO1313_RS05070_CDS_1, CLO1313_RS07800_CDS_1, CLO1313_RS11920_CDS_1, CLO1313_RS13275_CDS_1, CLO1313_RS13340_CDS_1, CLO1313_RS09480_CDS_1, CLO1313_RS09880_CDS_1, CLO1313_RS05760_CDS_1, CLO1313_RS13370_CDS_1, CLO1313_RS14490_CDS_1, CLO1313_RS09650_CDS_1, CLO1313_RS08140_CDS_1, CLO1313_RS01925_CDS_1, CLO1313_RS05090_CDS_1, CLO1313_RS09485_CDS_1, CLO1313_RS14535_CDS_1, CLO1313_RS08685_CDS_1, CLO1313_RS09170_CDS_1, CLO1313_RS08660_CDS_1